COA METABOLISM in an organism or community that the file does not name
Subsystem of Reduced_model_CF_WT_P6_Bio142 (LewisLabUCSD/iCHO3K), a genome-scale metabolic model of an organism or community that the file does not name. It holds 19 reactions and 13 genes.

reaction | equation | compartment | EC | gene rule | PMID
r0580: N-((R)-Pantothenoyl)-L-cysteine carboxy-lyase Pantothenate and CoA biosynthesis EC:4.1.1.30 | proton + n-[(r)-pantothenoyl]-l-cysteinate ⇌ co2 + pantetheine | cytosol | 4.1.1.30 | - | -
r0578: ATP:pantetheine 4'-phosphotransferase | atp c10h12n5o13p3 + pantetheine → proton + adp c10h12n5o10p2 + pantetheine 4'-phosphate | cytosol | - | Pank3 or Pank2 or Pank1 or Pank4 | -
PAN4PP: phosphatase (pan4p) | h2o + pantetheine 4'-phosphate → phosphate + pantetheine | cytosol | 3.1.3.- | - | -
PNTEH: Hydrolase Class ( RXN R02973) | h2o + pantetheine → (r)-pantothenate + cysteamine | cytosol | 3.5.1.92 | Vnn1 | -
PNTK: pantothenate kinase | atp c10h12n5o13p3 + (r)-pantothenate → proton + adp c10h12n5o10p2 + d-4'-phosphopantothenate | cytosol | 2.7.1.33 | Pank3 or Pank2 or Pank1 or Pank4 | -
PPNCL2: (R)-4-Phosphopantothenate:L-cysteine ligase EC:6.3.2.5 | l-cysteine + ctp c9h12n3o14p3 + d-4'-phosphopantothenate → proton + diphosphate + cmp c9h12n3o8p + n-((r)-4-phosphopantothenoyl)-l-cysteine | cytosol | 6.3.2.5 | Ppcs | -
PPCDC: phosphopantothenoylcysteine decarboxylase | proton + n-((r)-4-phosphopantothenoyl)-l-cysteine → co2 + pantetheine 4'-phosphate | cytosol | 4.1.1.36 | Ppcdc | -
PTPAT: Phosphopantetheine adenylyltransferase (EC 2.7.7.3) | atp c10h12n5o13p3 + proton + pantetheine 4'-phosphate → diphosphate + dephospho-coa | cytosol | - | Coasy | -
DPCOAK: dephospho-CoA kinase | atp c10h12n5o13p3 + dephospho-coa → proton + coenzyme a + adp c10h12n5o10p2 | cytosol | 2.7.1.24 | Coasy | -
PPNCL3: phosphopantothenate-cysteine ligase | atp c10h12n5o13p3 + l-cysteine + d-4'-phosphopantothenate → amp c10h12n5o7p + proton + diphosphate + n-((r)-4-phosphopantothenoyl)-l-cysteine | cytosol | 6.3.2, 6.3.2.5 | Ppcs | -
r0679: ATP:pantothenate 4-phosphotransferase | atp c10h12n5o13p3 + n-[(r)-pantothenoyl]-l-cysteinate → proton + adp c10h12n5o10p2 + n-((r)-4-phosphopantothenoyl)-l-cysteine | cytosol | 2.7.1.33 | Pank3 or Pank2 or Pank1 or Pank4 | -
r0680: ATP:pantothenate 4-phosphotransferase | atp c10h12n5o13p3 + n-[(r)-pantothenoyl]-l-cysteinate → proton + adp c10h12n5o10p2 + n-((r)-4-phosphopantothenoyl)-l-cysteine | mitochondrion | 2.7.1.33 | Pank3 or Pank2 or Pank1 or Pank4 | -
r0614: N-[(R)-4-Phosphopantothenoyl]-L-cysteine carboxy-lyase Pantothenate and CoA biosynthesis EC:4.1.1.36 | proton + n-((r)-4-phosphopantothenoyl)-l-cysteine ⇌ co2 + pantetheine 4'-phosphate | mitochondrion | 4.1.1.36 | Ppcdc | -
r0590: ATP:pantetheine-4-phosphate adenylyltransferase Pantothenate and CoA biosynthesis EC:2.7.7.3 | proton + atp c10h12n5o13p3 + pantetheine 4'-phosphate → diphosphate + dephospho-coa | mitochondrion | - | Coasy | -
r0033: ATP:dephospho-CoA 3-phosphotransferase Pantothenate and CoA biosynthesis EC:2.7.1.24 | atp c10h12n5o13p3 + dephospho-coa → coenzyme a + proton + adp c10h12n5o10p2 | mitochondrion | - | Coasy | -
LAPCOAl: Lysosomal Acid Phosphorylase (CoA) | h2o + coenzyme a → phosphate + dephospho coenzyme a | lysosome | - | Acp2 or Acp3 or Acp6 or Acp5 | -
r0579: ATP:pantothenate 4-phosphotransferase Pantothenate and CoA biosynthesis EC:2.7.1.33 | atp c10h12n5o13p3 + pantetheine → proton + adp c10h12n5o10p2 + pantetheine 4'-phosphate | mitochondrion | 2.7.1.33, 2.7.1.34 | Pank3 or Pank2 or Pank1 or Pank4 | -
r0368: phosphopantetheinyl transferase | coenzyme a + apoprotein → adenosine 3',5'-bismonophosphate + acyl carrier protein | cytosol | 2.7.8.7 | Aasdhppt | -
r0366: [Acyl-carrier-protein] 4-pantetheine-phosphohydrolase Pantothenate and CoA biosynthesis EC:3.1.4.14 | h2o + acyl carrier protein → apoprotein + pantetheine 4'-phosphate | cytosol | 3.1.4.14 | - | -

Genes: Aasdhppt, Pank3, Pank2, Pank1, Pank4, Coasy, Acp2, Acp3, Acp6, Acp5, Vnn1, Ppcdc, Ppcs